One subsystem of Gut microbiome atlas model msp_0877, a genome-scale metabolic model of Massiliomicrobiota timonensis (metagenomic species pangenome msp_0877): 3 reactions.
The model file names no subsystems; reactions are grouped by the subsystem or pathway that their identifiers have in BiGG, VMH, KEGG or MetaCyc, so a group may be only a fragment of its pathway.

1. Acetyl-CoA:orthophosphate acetyltransferase, EC 2.3.1.8
   Phosphate + Acetyl-CoA + H+ ⇌ CoA + Acetylphosphate  (cytosol)

2. ATP:acetate phosphotransferase, EC 2.7.2.1, 2.7.2.15
   ADP + Acetylphosphate → ATP + Acetate + H+  (cytosol)

3. rxn01758
   H2O + NAD + 3-Sulfinoalanine → NADH + H+ + L-Cysteate  (cytosol)

Subsystem: Taurine and hypotaurine metabolism